16bestgem Phaeodactylum tricornutum: cholesterol biosynthesis II (via 24,25-dihydrolanosterol)
Organism: Phaeodactylum tricornutum
4 reactions and 8 genes.

1. 5alpha-cholest-7-en-3beta-ol, NADH:oxygen 5-oxidoreductase (1.14.21.6-RXN)
   lathosterol + 2 a ferrocytochrome b5 + dioxygen + 2 H+ → 7-dehydrocholesterol + 2 a ferricytochrome b5 + 2 H2O  (cytosol)
   Genes: (PHATRDRAFT_14208) or (PHATRDRAFT_37371) or (PHATRDRAFT_45494)

2. Cholesterol:NADP+ delta7-oxidoreductase (RXN66-323)
   7-dehydrocholesterol + NADPH + H+ → cholesterol + NADP+  (cytosol)
   Genes: (PHATRDRAFT_30461) or (PHATRDRAFT_43635)

3. 24,25-dihydrolanosterol 14-demethylase (RXN-13707)
   24,25-dihydrolanosterol + 3 dioxygen + 3 a reduced [NADPH-hemoprotein reductase] → 4,4-dimethyl-5-α-cholesta-8,14-dien-3-β-ol + formate + 4 H2O + 3 an oxidized [NADPH-hemoprotein reductase] + H+  (cytosol)
   Genes: PHATRDRAFT_31339

4. RXN66-14
   H+ + 4,4-dimethyl-5-α-cholesta-8,14-dien-3-β-ol + NADPH → 4,4-dimethyl-5α-cholesta-8-en-3β-ol + NADP+  (cytosol)
   Genes: (PHATR_33304) or (PHATRDRAFT_48260)